One subsystem of AGORA2 Escherichia coli FVEC1302, a genome-scale metabolic model of Escherichia coli FVEC1302, version 2.01: 16 reactions and 21 genes.

reaction | equation | compartment | EC | gene rule | PMID
3,4-Dihydroxy-2-butanone-4-phosphate synthase | D-ribulose 5-phosphate(2-) -> 3,4-dihydroxy-2-butanone 4-phosphate + Formate + H+ | cytosol | 4.1.99.12 | 656379.3.3781_6.peg | -
riboflavin synthase | 4-(1-D-Ribitylamino)-5-aminouracil + 3,4-dihydroxy-2-butanone 4-phosphate -> 6,7-Dimethyl-8-(1-D-ribityl)lumazine + 2 H2O + phosphate | cytosol | 2.5.1.9 | 656379.3.895_8.peg | -
riboflavin synthase | 2 6,7-Dimethyl-8-(1-D-ribityl)lumazine -> 4-(1-D-Ribitylamino)-5-aminouracil + Riboflavin | cytosol | 2.5.1.9 | 656379.3.2137_10.peg | -
CTP:riboflavin 5-phosphotransferase | CTP + Riboflavin <-> CDP + FMN + H+ | cytosol | - | WP_001309778.1 | -
Acid Phosphatase (FMN) | FMN + H2O -> phosphate + Riboflavin | cytosol | 3.1.3.2 | WP_000114248.1 | -
Riboflavin Kinase | ATP + Riboflavin -> ADP + FMN + H+ | cytosol | 2.7.1.26 | 656379.3.259_19_17.peg | -
FMN Adenylyltransferase | ATP + FMN + H+ -> FAD + Diphosphate | cytosol | 2.7.7.2 | 656379.3.259_19_17.peg | -
FMN reductase | FMN + H+ + NADH -> Reduced FMN + NAD+ | cytosol | 1.5.1.29 | ECFG_RS16690 or WP_001028095.1 | -
diaminohydroxyphosphoribosylaminopryrimidine deaminase (25drapp) | 2,5-Diamino-6-(ribosylamino)-4-(3H)-pyrimidinone 5-phosphate + H2O + H+ -> 5-Amino-6-(5-phosphoribosylamino)uracil + Ammonium | cytosol | 3.5.4.26 | 656379.3.894_2_5.peg | -
5-amino-6-(5-phosphoribosylamino)uracil reductase | 5-Amino-6-(5-phosphoribosylamino)uracil + H+ + NADPH -> 5-Amino-6-(5-phosphoribitylamino)uracil + NADP+ | cytosol | 1.1.1.193 | 656379.3.894_2_5.peg | -
pyrimidine phosphatase | 5-Amino-6-(5-phosphoribitylamino)uracil + H2O -> 4-(1-D-Ribitylamino)-5-aminouracil + phosphate | cytosol | 3.1.3.- | WP_001309561.1 | -
Ferroxidase | 4 Fe2+ + 4 H+ + O2 -> 4 Fe3+ + 2 H2O | cytosol | 1.16.3.1 | ECFG_RS17345 | -
GTP cyclohydrolase II | GTP + 3 H2O -> 2,5-Diamino-6-hydroxy-4-(5-phosphoribosylamino)-pyrimidine + Formate + 2 H+ + Diphosphate | cytosol | 3.5.4.25 | 656379.3.3369.peg | -
diaminohydroxyphosphoribosylaminopyrimidine deaminase | 2,5-Diamino-6-hydroxy-4-(5-phosphoribosylamino)-pyrimidine + H2O + H+ -> 5-Amino-6-(5-phosphoribosylamino)uracil + Ammonium | cytosol | 3.5.4.26 | (ECFG_RS19680 and ECFG_RS19680) or (ECFG_RS06405 or WP_001377034.1) | -
GTP diphosphokinase | ATP + GTP -> AMP + Guanosine 3-diphosphate 5-triphosphate + H+ | cytosol | 2.7.6.5 | ECFG_RS06915 or ECFG_RS02010 or WP_000226815.1 | -
5-Nucleotidase (dTMP) | H2O + NMN -> phosphate + N-Ribosylnicotinamide | cytosol | 3.1.3.35, 3.1.3.5, 3.1.3.89 | (ECFG_RS19345 or ECFG_RS00570) or ECFG_RS24150 | -

Genes: WP_000114248.1, 656379.3.894_2_5.peg, 656379.3.3781_6.peg, ECFG_RS19680, ECFG_RS06405, WP_001377034.1, ECFG_RS17345, 656379.3.259_19_17.peg, ECFG_RS16690, WP_001028095.1, 656379.3.3369.peg, ECFG_RS06915, ECFG_RS02010, WP_000226815.1, ECFG_RS19345, ECFG_RS00570, ECFG_RS24150, WP_001309561.1, WP_001309778.1, 656379.3.895_8.peg, 656379.3.2137_10.peg

Subsystem: Vitamin B2 metabolism